Plasmodium cynomolgi strain B_GCF_000321355.1.seed (wupeng1998/PEAR): Riboflavin metabolism
Organism: Plasmodium cynomolgi strain B
6 reactions.
The model file names no subsystems; reactions are grouped by the subsystem or pathway that their identifiers have in BiGG, VMH, KEGG or MetaCyc, so a group may be only a fragment of its pathway.

1. GTP 7,8-8,9-dihydrolase (diphosphate-forming), EC 3.5.4.25
   3 H2O + GTP -> Formate + 2,5-Diamino-6-(5'-phosphoribosylamino)-4-pyrimidineone + PPi + 3 H+  (cytosol)

2. 2,5-diamino-6-(5-phospho-D-ribitylamino)pyrimidin-4(3H)-one:NAD+ 1'-oxidoreductase, EC 1.1.1.302
   NADH + H+ + 2,5-Diamino-6-(5'-phosphoribosylamino)-4-pyrimidineone -> 2,5-diamino-6-ribitylamino-4(3H)-pyrimidinone 5'-phosphate + NAD  (cytosol)

3. 2,5-diamino-6-ribitylamino-4(3H)-pyrimidinone 5'-phosphate deaminase, EC 3.5.4.-
   H2O + H+ + 2,5-diamino-6-ribitylamino-4(3H)-pyrimidinone 5'-phosphate -> NH3 + 5-Amino-6--5-phosphoribitylaminouracil  (cytosol)

4. 6,7-Dimethyl-8-(1-D-ribityl)lumazine:6,7-dimethyl-8-(1-D-ribityl)lumazine 2,3-butanediyltransferase, EC 2.5.1.9
   2 6-7-Dimethyl-8--1-D-ribityllumazine + H+ -> 4--1-D-Ribitylamino-5-aminouracil + Riboflavin  (cytosol)

5. ATP:riboflavin 5'-phosphotransferase, EC 2.7.1.26
   ATP + Riboflavin -> ADP + FMN + H+  (cytosol)

6. ATP:FMN adenylyltransferase, EC 2.7.7.2
   ATP + FMN -> PPi + FAD  (cytosol)